One subsystem of AGORA2 Klebsiella pneumoniae subsp pneumoniae KPNIH22, a genome-scale metabolic model of Klebsiella pneumoniae subsp pneumoniae KPNIH22, version 2.01: 10 reactions and 4 genes.
Reactions are grouped by the subsystem they have in other AGORA2 strains.

1. 2-fluorobenzoate,NADH:oxygen oxidoreductase (1,2-hydroxylating)
   2-Fluorobenzoate + H+ + NADH + O2 -> 2-Fluorocyclohexadiene-cis,cis-1,2-diol-1-carboxylate + NAD+  (cytoplasm)
   Genes: WP_004151769.1

2. 2-fluorobenzoate,NADH:oxygen oxidoreductase (1,2-hydroxylating)
   2-Fluorobenzoate + H+ + NADH + O2 -> 6-Fluorocyclohexadiene-cis,cis-1,2-diol-1-carboxylate + NAD+  (cytoplasm)
   Genes: WP_004151769.1

3. 3-fluorobenzoate,NADH:oxygen oxidoreductase (1,2-hydroxylating)
   3-Fluorobenzoate + H+ + NADH + O2 -> 3-Fluorocyclohexadiene-cis,cis-1,2-diol-1-carboxylate + NAD+  (cytoplasm)
   Genes: WP_004151769.1

4. 3-fluorocyclohexadiene-cis,cis-1,2-diol-1-carboxylate:NAD+oxidoreductase (decarboxylating)
   3-Fluorocyclohexadiene-cis,cis-1,2-diol-1-carboxylate + NAD+ -> 3-Fluorocatechol + CO2 + NADH  (cytoplasm)
   Genes: WP_002893888.1

5. 3-fluorocatechol:oxygen 1,2-oxidoreductase
   3-Fluorocatechol + O2 <-> 2-Fluoro-cis,cis-muconate + 2 H+  (cytoplasm)
   Genes: KPNIH22_RS15500 or WP_002906469.1

6. 3-fluorobenzoate,NADH:oxygen oxidoreductase (1,2-hydroxylating)
   3-Fluorobenzoate + H+ + NADH + O2 -> 5-Fluorocyclohexadiene-cis,cis-1,2-diol-1-carboxylate + NAD+  (cytoplasm)
   Genes: WP_004151769.1

7. 5-Fluorocyclohexadiene-cis,cis-1,2-diol-1-carboxylate:NAD+oxidoreductase (decarboxylating)
   5-Fluorocyclohexadiene-cis,cis-1,2-diol-1-carboxylate + NAD+ <-> 4-Fluorocatechol + CO2 + NADH  (cytoplasm)
   Genes: WP_002893888.1

8. 4-fluorocyclohexadiene-cis,cis-1,2-diol-1-carboxylate:NAD+oxidoreductase (decarboxylating)
   4-Fluorocyclohexadiene-cis,cis-1,2-diol-1-carboxylate + NAD+ <-> 4-Fluorocatechol + CO2 + NADH  (cytoplasm)
   Genes: WP_002893888.1

9. 4-fluorocatechol:oxygen 1,2-oxidoreductase
   4-Fluorocatechol + O2 <-> 3-Fluoro-cis,cis-muconate + 2 H+  (cytoplasm)
   Genes: KPNIH22_RS15500 or WP_002906469.1

10. 4-fluorobenzoate,NADH:oxygen oxidoreductase (1,2-hydroxylating)
   4-Fluorobenzoate + H+ + NADH + O2 -> 4-Fluorocyclohexadiene-cis,cis-1,2-diol-1-carboxylate + NAD+  (cytoplasm)
   Genes: WP_004151769.1

Subsystem: Fluorobenzoate degradation